One subsystem of Path2Models BMID000000142280, a genome-scale metabolic model of Chlamydia trachomatis Ia/SotonIa3: 1 reaction and 1 gene.
The model assigns no subsystems; reactions are grouped by the KEGG pathway of their KEGG reaction, so a group may be only a fragment of its pathway. Arrows are two-way because the pipeline did not curate directions.

1. Toluene,NADPH:oxogen oxidoreductase (3-hydroxylating), EC 1.14.13.-
   H2O + 3-phenylphenol + NADP(+) ⇌ H(+) + dioxygen + NADPH + toluene  (intracellular)
   Genes: SOTONIA3_00633
   KEGG R03562

Subsystem: Toluene degradation